GLUTAMATE METABOLISM in an organism or community that the file does not name
Subsystem of reduced_model_S27 (LewisLabUCSD/iCHO3K), a genome-scale metabolic model of an organism or community that the file does not name. It holds 9 reactions and 13 genes.

1. L-alanine transaminase (ALATA_L), EC 2.6.1.2
   2-oxoglutarate + l-alanine <=> l-glutamate(1-) + pyruvate  (cytosol)
   Genes: Gpt or Gpt2

2. glutamine synthetase (GLNS), EC 6.3.1.2
   atp c10h12n5o13p3 + ammonium + l-glutamate(1-) => H+ + l-glutamine + phosphate + adp c10h12n5o10p2  (cytosol)
   Genes: Glul or LOC100689337

3. glutaminase (GLUN), EC 1.4.1.13, 1.4.7.1, 3.5.1.2
   h2o + l-glutamine => ammonium + l-glutamate(1-)  (cytosol)
   Genes: Gls

4. glutaminase (mitochondrial) (GLUNm), EC 1.4.1.13, 1.4.7.1, 3.5.1.2
   h2o + l-glutamine => ammonium + l-glutamate(1-)  (mitochondrion)
   Genes: Gls or Gls2

5. glutamate dehydrogenase (NAD) (mitochondrial) (GLUDxm)
   h2o + l-glutamate(1-) + NAD+ <=> ammonium + H+ + 2-oxoglutarate + NADH  (mitochondrion)
   Genes: Glud1

6. glutamate dehydrogenase (NADP), mitochondrial (GLUDym), EC 1.4.1.13, 1.4.1.3, 1.4.1.4
   h2o + l-glutamate(1-) + NADP+ <=> ammonium + H+ + 2-oxoglutarate + NADPH  (mitochondrion)
   Genes: Glud1

7. glutathione oxidoreductase (GTHO)
   H+ + NADPH + oxidized glutathione => 2 reduced glutathione + NADP+  (cytosol)
   Genes: Gsr

8. glutathione oxidoreductase (GTHOm), EC 1.8.1.7
   H+ + NADPH + oxidized glutathione => NADP+ + 2 reduced glutathione  (mitochondrion)
   Genes: Gsr

9. 4-Aminobutyraldehyde:NAD+ oxidoreductase Urea cycle and metabolism of amino groups EC:1.2.1.3 (r0464)
   h2o + NADP+ + 4-aminobutanal <=> 2 H+ + NADPH + 4-aminobutanoate  (mitochondrion)
   Genes: LOC100757658 or Aldh2 or Aldh1b1 or Aldh9a1 or Aldh7a1

Genes: Gpt, Gpt2, Glul, LOC100689337, Glud1, Gls, Gls2, Gsr, LOC100757658, Aldh2, Aldh1b1, Aldh9a1, Aldh7a1